One subsystem of AGORA2 Shigella flexneri 2002017, a genome-scale metabolic model of Shigella flexneri 2002017, version 2.01: 24 reactions and 26 genes.

1. Deoxyribokinase, EC 2.7.1.15
   ATP + 2-deoxy-D-ribose -> 2-deoxy-D-ribose 5-phosphate(2-) + ADP + H+  (cytosol)
   Genes: g.2556.peg.3174

2. 2-Deoxy-D-ribose-5-phosphate acetaldehyde-lyase, EC 4.1.2.4
   2-deoxy-D-ribose 5-phosphate(2-) <-> Acetaldehyde + Glyceraldehyde 3-phosphate  (cytosol)
   Genes: g.2556.peg.4155

3. 2-dehydro-3-deoxy-D-gluconate-6-phosphate, EC 4.1.2.14
   2-Dehydro-3-deoxy-D-gluconate 6-phosphate <-> Glyceraldehyde 3-phosphate + Pyruvate  (cytosol)
   Genes: 591020.3.2251_1.peg

4. Transaldolase, EC 2.2.1.2
   Glyceraldehyde 3-phosphate + Sedoheptulose 7-phosphate <-> D-Erythrose 4-phosphate + D-Fructose 6-phosphate  (cytosol)
   Genes: 591020.3.2993_41.peg or 591020.3.9_41.peg or 591020.3.903_41.peg

5. Sedoheptulose 1,7-bisphosphate D-glyceraldehyde-3-phosphate-lyase, EC 4.1.2.13
   Sedoheptulose 1,7-bisphosphate <-> Dihydroxyacetone phosphate + D-Erythrose 4-phosphate  (cytosol)
   Genes: g.2556.peg.2032 or g.2556.peg.1722

6. Transketolase, EC 2.2.1.1
   D-Erythrose 4-phosphate + D-xylulose 5-phosphate(2-) <-> D-Fructose 6-phosphate + Glyceraldehyde 3-phosphate  (cytosol)
   Genes: 591020.3.2994_42.peg or 591020.3.3465_42.peg

7. Transketolase, EC 2.2.1.1
   alpha-D-Ribose 5-phosphate + D-xylulose 5-phosphate(2-) <-> Glyceraldehyde 3-phosphate + Sedoheptulose 7-phosphate  (cytosol)
   Genes: 591020.3.2994_42.peg or 591020.3.3465_42.peg

8. ATPSedoheptulose 7-phosphate 1-phosphotransferase, EC 2.7.1.11
   ATP + Sedoheptulose 7-phosphate -> ADP + H+ + Sedoheptulose 1,7-bisphosphate  (cytosol)
   Genes: g.2556.peg.4655

9. 2-Deoxy-D-Ribose 1-Phosphate 1, 5-Phosphomutase Ec:5.4.2.7
   2-Deoxy-D-ribose 1-phosphate <-> 2-deoxy-D-ribose 5-phosphate(2-)  (cytosol)
   Genes: g.2556.peg.4950 or g.2556.peg.4461

10. glucose 6-phosphate dehydrogenase
   D-Glucose 6-phosphate + NADP+ -> 6-phospho-D-glucono-1,5-lactone + H+ + NADPH  (cytosol)
   Genes: 591020.3.peg.2253

11. 6-Phosphogluconolactonase, EC 3.1.1.31
   6-phospho-D-glucono-1,5-lactone + H2O -> 6-Phospho-D-gluconate + H+  (cytosol)
   Genes: 591020.3.1027_32.peg

12. 6-phosphogluconate dehydratase, EC 4.2.1.12
   6-Phospho-D-gluconate -> 2-Dehydro-3-deoxy-D-gluconate 6-phosphate + H2O  (cytosol)
   Genes: 591020.3.2252_2.peg

13. Phosphogluconate Dehydrogenase, EC 1.1.1.351, 1.1.1.44
   6-Phospho-D-gluconate + NADP+ -> CO2 + NADPH + D-ribulose 5-phosphate(2-)  (cytosol)
   Genes: 591020.3.2523_18.peg

14. Ribulose 5-Phosphate 3-Epimerase, EC 5.1.3.1
   D-ribulose 5-phosphate(2-) <-> D-xylulose 5-phosphate(2-)  (cytosol)
   Genes: g.2556.peg.3492 or g.2556.peg.1809

15. Glucose dehydrogenase (ubiquinone-8 as acceptor), periplasmatic
   D-glucose [periplasm] + H2O [periplasm] + Ubiquinone-8 [cytosol] -> D-gluconate [periplasm] + H+ [periplasm] + Ubiquinol-8 [cytosol]

16. gluconokinase, EC 2.7.1.12
   ATP + D-gluconate -> 6-Phospho-D-gluconate + ADP + H+  (cytosol)
   Genes: g.2556.peg.3889 or g.2556.peg.3889

17. beta-D-Glucose:quinone 1-oxoreductase (menaquinone)
   beta D-glucose + Menaquinone 8 <-> Gluconolactone + Menaquinol 8  (cytosol)
   Genes: 591020.3.peg.136

18. beta-D-Glucose:quinone 1-oxoreductase (ubiquinone), irreversible
   beta D-glucose + Ubiquinone-8 -> Gluconolactone + Ubiquinol-8  (cytosol)
   Genes: 591020.3.peg.136

19. Phosphopentomutase, EC 5.4.2.-, 5.4.2.2, 5.4.2.7
   alpha-D-Ribose 1-phosphate <-> alpha-D-Ribose 5-phosphate  (cytosol)
   Genes: g.2556.peg.4950 or g.2556.peg.49 or g.2556.peg.4461

20. Phosphoribosylpyrophosphate Synthetase, EC 2.7.6.1
   ATP + alpha-D-Ribose 5-phosphate <-> AMP + H+ + 5-Phospho-alpha-D-ribose 1-diphosphate  (cytosol)
   Genes: g.2556.peg.929

21. Ribokinase, EC 2.7.1.15
   ATP + D-ribose -> ADP + H+ + alpha-D-Ribose 5-phosphate  (cytosol)
   Genes: g.2556.peg.3174

22. D-Ribulokinase, EC 2.7.1.47
   ATP + D-ribulose -> ADP + H+ + D-ribulose 5-phosphate(2-)  (cytosol)
   Genes: g.2556.peg.5383 or g.2556.peg.1920

23. L-ribulokinase (L-ribulose), EC 2.7.1.16
   ATP + L-Ribulose -> ADP + H+ + L-Ribulose 5-phosphate  (cytosol)
   Genes: g.2556.peg.5383

24. Xylulokinase, EC 2.7.1.17
   ATP + D-xylulose -> ADP + H+ + D-xylulose 5-phosphate(2-)  (cytosol)
   Genes: g.2556.peg.3597

Subsystem: Pentose phosphate pathway